Lysine biosynthesis in Yarrowia lipolytica
Subsystem of Genome-scale model of Yarrowia lipolytica W29 (yhong075-sketch/iyali26_gem), a genome-scale metabolic model of Yarrowia lipolytica. It holds 9 reactions and 12 genes.

1. 2-aminoadipate transaminase, EC 2.6.1.39, 2.6.1.57
   2-oxoadipic acid + L-glutamate + 2 H+_p+1 ⇌ 2-oxoglutarate + L-2-aminoadipate  (cytoplasm)
   Genes: COBRAProtein18 [YALI1E10210g] or YALI1_E24922g [YALI1E24922g] or YALI1_E34072g [YALI1E34072g]
   Rhea 12601, 12602; KEGG R01939; MetaNetX MNXR95160

2. saccharopine dehydrogenase (NAD, L-lysine forming), EC 1.5.1.7
   H2O + NAD + L-saccharopine + H+_p+1 ⇌ 2-oxoglutarate + NADH + L-lysine  (cytoplasm)
   Genes: COBRAProtein615 [YALI1B20289g]
   Rhea 12440, 12441; KEGG R00715; MetaNetX MNXR188816

3. L-aminoadipate-semialdehyde dehydrogenase (NADPH), EC 1.2.1.31
   H+_p+1 + NADPH + L-2-aminoadipate ⇌ H2O + NADP(+)_C21H28N7O17P3 + L-allysine  (cytoplasm)
   Genes: COBRAProtein463 [YALI1E07676g] and COBRAProtein464 [YALI1E11510g]
   Rhea 12304, 12305; KEGG R03103; MetaNetX MNXR148006

4. saccharopine dehydrogenase (NADP, L-glutamate forming), EC 1.5.1.10
   H+_p+1 + NADPH + L-glutamate + L-allysine ⇌ H2O + NADP(+)_C21H28N7O17P3 + L-saccharopine  (cytoplasm)
   Genes: YALI1_D29481g [YALI1D29481g]
   Rhea 10020, 10021; KEGG R02315; MetaNetX MNXR146359

5. homocitrate synthase, EC 2.3.3.14
   acetyl-CoA + 2-oxoglutarate + H2O → CoA + homocitrate  (nucleus)
   Genes: COBRAProtein421 [YALI1F38776g]
   MetaNetX MNXR198477

6. homocitrate synthase, EC 2.3.3.14
   H2O + acetyl-CoA + 2-oxoglutarate → CoA + homocitrate  (mitochondria)
   Genes: COBRAProtein421 [YALI1F38776g]
   MetaNetX MNXR198477

7. 2-methylcitrate dehydratase, EC 4.2.1.114, 4.2.1.36
   homocitrate ⇌ H2O + but-1-ene-1,2,4-tricarboxylic acid + 3 H+_p+1  (mitochondria)
   Genes: YALI1_D11984g [YALI1D11984g] or YALI1_E17935g [YALI1E17935g]
   Rhea 57496, 57497; MetaNetX MNXR145545

8. homoacontinate hydratase, EC 4.2.1.36
   H2O + but-1-ene-1,2,4-tricarboxylic acid + 3 H+_p+1 ⇌ homoisocitrate  (mitochondria)
   Genes: COBRAProtein33 [YALI1E03387g]
   Rhea 15485, 15486; KEGG R04371; MetaNetX MNXR100552

9. homoisocitrate dehydrogenase, EC 1.1.1.87
   NAD + homoisocitrate → 2 H+_p+1 + NADH + CO2 + 2-oxoadipic acid  (mitochondria)
   Genes: YALI1_D13238g [YALI1D13238g]
   KEGG R04862; MetaNetX MNXR100637

Genes: COBRAProtein18, YALI1_E24922g, YALI1_E34072g, YALI1_D11984g, YALI1_E17935g, COBRAProtein33, COBRAProtein421, YALI1_D13238g, COBRAProtein615, YALI1_D29481g, COBRAProtein463, COBRAProtein464